Glycerolipid metabolism in Pseudomonas putida KT2440
Subsystem of Pseudomonas_putida_KT2440_SEED_model (Fxe/biomodels), a genome-scale metabolic model of Pseudomonas putida KT2440. It holds 4 reactions and 34 genes.
The model file names no subsystems; reactions are grouped by the subsystem or pathway that their identifiers have in BiGG, VMH, KEGG or MetaCyc, so a group may be only a fragment of its pathway.

1. ATP:glycerol 3-phosphotransferase, EC 2.7.1.30
   ATP + Glycerol ⇌ ADP + H+ + Glycerol-3-phosphate  (cytosol_0)
   Genes: NP_743236.1 or PP_1075

2. Glycerol:NAD+ oxidoreductase, EC 1.1.1.-, 1.1.1.1, 1.1.1.21
   NAD + Glycerol ⇌ NADH + H+ + D-Glyceraldehyde  (cytosol_0)
   Genes: PP_2650 or PP_4760 or NP_744199.1 or NP_745097.1 or NP_743877.1 or NP_745106.1 or NP_745969.1 or PP_2049 or NP_747311.1 or PP_2682 or NP_744971.1 or PP_3839 or NP_745132.1 or PP_2803 or PP_2426 or NP_743971.1 or NP_746866.1

3. D-Glyceraldehyde:NAD+ oxidoreductase, EC 1.2.1.3
   H2O + NAD + D-Glyceraldehyde → NADH + 2 H+ + Glycerate  (cytosol_0)
   Genes: PP_5120 or PP_2487 or PP_2680 or NP_744635.1 or PP_5278 or NP_747473.1 or PP_1948 or PP_0545 or NP_742708.1 or PP_3463 or PP_0708 or PP_3646 or NP_744824.1 or PP_2589

4. propane-1,3-diol:NAD+ 1-oxidoreductase, EC 1.1.1.202
   NAD + 1,3-Propanediol ⇌ NADH + H+ + 3-Hydroxypropanal  (cytosol_0)
   Genes: NP_744947.1 or NP_744947.1

Genes: NP_743236.1, PP_1075, PP_2650, PP_4760, NP_744199.1, NP_745097.1, NP_743877.1, NP_745106.1, NP_745969.1, PP_2049, NP_747311.1, PP_2682, NP_744971.1, PP_3839, NP_745132.1, PP_2803, PP_2426, NP_743971.1, NP_746866.1, NP_744947.1, PP_5120, PP_2487, PP_2680, NP_744635.1, PP_5278, NP_747473.1, PP_1948, PP_0545, NP_742708.1, PP_3463, PP_0708, PP_3646, NP_744824.1, PP_2589